One subsystem of Model Exported from COBRA Toolbox (hongzhonglu/yeast_GEM_multi_omics_analysis), a genome-scale metabolic model of Saccharomyces cerevisiae S288C: 295 reactions and 22 genes (part 1 of 2).

- D-glyceraldehyde + H+ + NADPH -> glycerol + NADP(+) in the cytoplasm. alcohol dehydrogenase (glycerol, NADP), encoded by YPR1 or GRE3.
- ATP + glycerol -> ADP + glycerol 3-phosphate + H+ in the cytoplasm. glycerol kinase, encoded by GUT1.
- glycerol 3-phosphate + H2O -> glycerol + phosphate in the cytoplasm. glycerol-3-phosphatase, encoded by GPP2 or GPP1.
- 2 H+ + palmitoyl-CoA + glycerol 3-phosphate -> coenzyme A + 1-acyl-sn-glycerol 3-phosphate (16:0) in the cytoplasm. glycerol-3-phosphate acyltransferase (16:0), ER membrane, encoded by SCT1 or GPT2. model.S(1281,1000) curated (PR #222)
- palmitoleoyl-CoA(4-) + 1-acyl-sn-glycerol 3-phosphate (16:0) -> coenzyme A + phosphatidate (1-16:0, 2-16:1) in the cytoplasm. 1-acyl-sn-glycerol-3-phosphate acyltransferase (1-16:0, 2-16:1), ER membrane, encoded by ALE1.
- H2O + phosphatidate (1-16:0, 2-16:1) -> 2 H+ + phosphate + diglyceride (1-16:0, 2-16:1) in the cytoplasm. PA phosphatase (1-16:0, 2-16:1), ER membrane, encoded by PAH1. model.S(1281,1036) curated (PR #222)
- palmitoyl-CoA + diglyceride (1-16:0, 2-16:1) -> coenzyme A + triglyceride (1-16:0, 2-16:1, 3-16:0) in the cytoplasm. diacylglycerol acyltransferase (1-16:0, 2-16:1, 3-16:0), ER membrane, encoded by ARE1 or ARE2 or DGA1.
- palmitoleoyl-CoA(4-) + diglyceride (1-16:0, 2-16:1) -> coenzyme A + triglyceride (1-16:0, 2-16:1, 3-16:1) in the cytoplasm. diacylglycerol acyltransferase (1-16:0, 2-16:1, 3-16:1), ER membrane, encoded by ARE1 or ARE2 or DGA1.
- diglyceride (1-16:0, 2-16:1) + phosphatidylethanolamine (1-16:0, 2-16:1) <-> triglyceride (1-16:0, 2-16:1, 3-16:1) + 1-acylglycerophosphoethanolamine (16:0) in the cytoplasm. PE (1-16:0, 2-16:1) diacylglycerol (1-16:0, 2-16:1) acyltransferase, ER membrane, encoded by LRO1.
- diglyceride (1-16:0, 2-16:1) + phosphatidylethanolamine (1-16:1, 2-16:1) <-> triglyceride (1-16:0, 2-16:1, 3-16:1) + 1-acylglycerophosphoethanolamine (16:1) in the cytoplasm. PE (1-16:1, 2-16:1) diacylglycerol (1-16:0, 2-16:1) acyltransferase, ER membrane, encoded by LRO1.
- diglyceride (1-16:0, 2-16:1) + phosphatidylethanolamine (1-18:0, 2-16:1) <-> triglyceride (1-16:0, 2-16:1, 3-16:1) + 1-acylglycerophosphoethanolamine (18:0) in the cytoplasm. PE (1-18:0, 2-16:1) diacylglycerol (1-16:0, 2-16:1) acyltransferase, ER membrane, encoded by LRO1.
- diglyceride (1-16:0, 2-16:1) + phosphatidylethanolamine (1-18:1, 2-16:1) <-> triglyceride (1-16:0, 2-16:1, 3-16:1) + 1-acylglycerophosphoethanolamine (18:1) in the cytoplasm. PE (1-18:1, 2-16:1) diacylglycerol (1-16:0, 2-16:1) acyltransferase, ER membrane, encoded by LRO1.
- diglyceride (1-16:0, 2-16:1) + phosphatidylcholine (1-16:0, 2-16:1) <-> triglyceride (1-16:0, 2-16:1, 3-16:1) + 1-acylglycerophosphocholine (16:0) in the cytoplasm. PC (1-16:0, 2-16:1) diacylglycerol (1-16:0, 2-16:1) acyltransferase, ER membrane, encoded by LRO1.
- diglyceride (1-16:0, 2-16:1) + phosphatidylcholine (1-16:1, 2-16:1) <-> triglyceride (1-16:0, 2-16:1, 3-16:1) + 1-acylglycerophosphocholine (16:1) in the cytoplasm. PC (1-16:1, 2-16:1) diacylglycerol (1-16:0, 2-16:1) acyltransferase, ER membrane, encoded by LRO1.
- diglyceride (1-16:0, 2-16:1) + phosphatidylcholine (1-18:0, 2-16:1) <-> triglyceride (1-16:0, 2-16:1, 3-16:1) + 1-acylglycerophosphocholine (18:0) in the cytoplasm. PC (1-18:0, 2-16:1) diacylglycerol (1-16:0, 2-16:1) acyltransferase, ER membrane, encoded by LRO1.
- diglyceride (1-16:0, 2-16:1) + phosphatidylcholine (1-18:1, 2-16:1) <-> triglyceride (1-16:0, 2-16:1, 3-16:1) + 1-acylglycerophosphocholine (18:1) in the cytoplasm. PC (1-18:1, 2-16:1) diacylglycerol (1-16:0, 2-16:1) acyltransferase, ER membrane, encoded by LRO1.
- diglyceride (1-16:0, 2-16:1) + phosphatidylcholine (1-18:1, 2-18:1) <-> triglyceride (1-16:0, 2-16:1, 3-18:1) + 1-acylglycerophosphocholine (18:1) in the cytoplasm. PC (1-18:1, 2-18:1) diacylglycerol (1-16:0, 2-16:1) acyltransferase, ER membrane, encoded by LRO1.
- diglyceride (1-16:0, 2-16:1) + phosphatidylethanolamine (1-16:0, 2-18:1) <-> triglyceride (1-16:0, 2-16:1, 3-18:1) + 1-acylglycerophosphoethanolamine (16:0) in the cytoplasm. PE (1-16:0, 2-18:1) diacylglycerol (1-16:0, 2-16:1) acyltransferase, ER membrane, encoded by LRO1.
- diglyceride (1-16:0, 2-16:1) + phosphatidylethanolamine (1-16:1, 2-18:1) <-> triglyceride (1-16:0, 2-16:1, 3-18:1) + 1-acylglycerophosphoethanolamine (16:1) in the cytoplasm. PE (1-16:1, 2-18:1) diacylglycerol (1-16:0, 2-16:1) acyltransferase, ER membrane, encoded by LRO1.
- diglyceride (1-16:0, 2-16:1) + phosphatidylethanolamine (1-18:0, 2-18:1) <-> triglyceride (1-16:0, 2-16:1, 3-18:1) + 1-acylglycerophosphoethanolamine (18:0) in the cytoplasm. PE (1-18:0, 2-18:1) diacylglycerol (1-16:0, 2-16:1) acyltransferase, ER membrane, encoded by LRO1.
- diglyceride (1-16:0, 2-16:1) + phosphatidylethanolamine (1-18:1, 2-18:1) <-> triglyceride (1-16:0, 2-16:1, 3-18:1) + 1-acylglycerophosphoethanolamine (18:1) in the cytoplasm. PE (1-18:1, 2-18:1) diacylglycerol (1-16:0, 2-16:1) acyltransferase, ER membrane, encoded by LRO1.
- diglyceride (1-16:0, 2-16:1) + phosphatidylcholine (1-16:0, 2-18:1) <-> triglyceride (1-16:0, 2-16:1, 3-18:1) + 1-acylglycerophosphocholine (16:0) in the cytoplasm. PC (1-16:0, 2-18:1) diacylglycerol (1-16:0, 2-16:1) acyltransferase, ER membrane, encoded by LRO1.
- diglyceride (1-16:0, 2-16:1) + phosphatidylcholine (1-16:1, 2-18:1) <-> triglyceride (1-16:0, 2-16:1, 3-18:1) + 1-acylglycerophosphocholine (16:1) in the cytoplasm. PC (1-16:1, 2-18:1) diacylglycerol (1-16:0, 2-16:1) acyltransferase, ER membrane, encoded by LRO1.
- diglyceride (1-16:0, 2-16:1) + phosphatidylcholine (1-18:0, 2-18:1) <-> triglyceride (1-16:0, 2-16:1, 3-18:1) + 1-acylglycerophosphocholine (18:0) in the cytoplasm. PC (1-18:0, 2-18:1) diacylglycerol (1-16:0, 2-16:1) acyltransferase, ER membrane, encoded by LRO1.
- diglyceride (1-16:1, 2-16:1) + phosphatidylcholine (1-18:0, 2-16:1) <-> triglyceride (1-16:1, 2-16:1, 3-16:1) + 1-acylglycerophosphocholine (18:0) in the cytoplasm. PC (1-18:0, 2-16:1) diacylglycerol (1-16:1, 2-16:1) acyltransferase, ER membrane, encoded by LRO1.
- diglyceride (1-16:1, 2-16:1) + phosphatidylethanolamine (1-16:0, 2-16:1) <-> triglyceride (1-16:1, 2-16:1, 3-16:1) + 1-acylglycerophosphoethanolamine (16:0) in the cytoplasm. PE (1-16:0, 2-16:1) diacylglycerol (1-16:1, 2-16:1) acyltransferase, ER membrane, encoded by LRO1.
- diglyceride (1-16:1, 2-16:1) + phosphatidylethanolamine (1-16:1, 2-16:1) <-> triglyceride (1-16:1, 2-16:1, 3-16:1) + 1-acylglycerophosphoethanolamine (16:1) in the cytoplasm. PE (1-16:1, 2-16:1) diacylglycerol (1-16:1, 2-16:1) acyltransferase, ER membrane, encoded by LRO1.
- diglyceride (1-16:1, 2-16:1) + phosphatidylethanolamine (1-18:0, 2-16:1) <-> triglyceride (1-16:1, 2-16:1, 3-16:1) + 1-acylglycerophosphoethanolamine (18:0) in the cytoplasm. PE (1-18:0, 2-16:1) diacylglycerol (1-16:1, 2-16:1) acyltransferase, ER membrane, encoded by LRO1.
- diglyceride (1-16:1, 2-16:1) + phosphatidylethanolamine (1-18:1, 2-16:1) <-> triglyceride (1-16:1, 2-16:1, 3-16:1) + 1-acylglycerophosphoethanolamine (18:1) in the cytoplasm. PE (1-18:1, 2-16:1) diacylglycerol (1-16:1, 2-16:1) acyltransferase, ER membrane, encoded by LRO1.
- diglyceride (1-16:1, 2-16:1) + phosphatidylcholine (1-16:0, 2-16:1) <-> triglyceride (1-16:1, 2-16:1, 3-16:1) + 1-acylglycerophosphocholine (16:0) in the cytoplasm. PC (1-16:0, 2-16:1) diacylglycerol (1-16:1, 2-16:1) acyltransferase, ER membrane, encoded by LRO1.
- diglyceride (1-16:1, 2-16:1) + phosphatidylcholine (1-16:1, 2-16:1) <-> triglyceride (1-16:1, 2-16:1, 3-16:1) + 1-acylglycerophosphocholine (16:1) in the cytoplasm. PC (1-16:1, 2-16:1) diacylglycerol (1-16:1, 2-16:1) acyltransferase, ER membrane, encoded by LRO1.
- diglyceride (1-16:1, 2-16:1) + phosphatidylcholine (1-18:1, 2-16:1) <-> triglyceride (1-16:1, 2-16:1, 3-16:1) + 1-acylglycerophosphocholine (18:1) in the cytoplasm. PC (1-18:1, 2-16:1) diacylglycerol (1-16:1, 2-16:1) acyltransferase, ER membrane, encoded by LRO1.
- diglyceride (1-16:1, 2-16:1) + phosphatidylcholine (1-18:1, 2-18:1) <-> triglyceride (1-16:1, 2-16:1, 3-18:1) + 1-acylglycerophosphocholine (18:1) in the cytoplasm. PC (1-18:1, 2-18:1) diacylglycerol (1-16:1, 2-16:1) acyltransferase, ER membrane, encoded by LRO1.
- diglyceride (1-16:1, 2-16:1) + phosphatidylethanolamine (1-16:0, 2-18:1) <-> triglyceride (1-16:1, 2-16:1, 3-18:1) + 1-acylglycerophosphoethanolamine (16:0) in the cytoplasm. PE (1-16:0, 2-18:1) diacylglycerol (1-16:1, 2-16:1) acyltransferase, ER membrane, encoded by LRO1.
- diglyceride (1-16:1, 2-16:1) + phosphatidylethanolamine (1-16:1, 2-18:1) <-> triglyceride (1-16:1, 2-16:1, 3-18:1) + 1-acylglycerophosphoethanolamine (16:1) in the cytoplasm. PE (1-16:1, 2-18:1) diacylglycerol (1-16:1, 2-16:1) acyltransferase, ER membrane, encoded by LRO1.
- diglyceride (1-16:1, 2-16:1) + phosphatidylethanolamine (1-18:0, 2-18:1) <-> triglyceride (1-16:1, 2-16:1, 3-18:1) + 1-acylglycerophosphoethanolamine (18:0) in the cytoplasm. PE (1-18:0, 2-18:1) diacylglycerol (1-16:1, 2-16:1) acyltransferase, ER membrane, encoded by LRO1.
- diglyceride (1-16:1, 2-16:1) + phosphatidylethanolamine (1-18:1, 2-18:1) <-> triglyceride (1-16:1, 2-16:1, 3-18:1) + 1-acylglycerophosphoethanolamine (18:1) in the cytoplasm. PE (1-18:1, 2-18:1) diacylglycerol (1-16:1, 2-16:1) acyltransferase, ER membrane, encoded by LRO1.
- diglyceride (1-16:1, 2-16:1) + phosphatidylcholine (1-16:0, 2-18:1) <-> triglyceride (1-16:1, 2-16:1, 3-18:1) + 1-acylglycerophosphocholine (16:0) in the cytoplasm. PC (1-16:0, 2-18:1) diacylglycerol (1-16:1, 2-16:1) acyltransferase, ER membrane, encoded by LRO1.
- diglyceride (1-16:1, 2-16:1) + phosphatidylcholine (1-16:1, 2-18:1) <-> triglyceride (1-16:1, 2-16:1, 3-18:1) + 1-acylglycerophosphocholine (16:1) in the cytoplasm. PC (1-16:1, 2-18:1) diacylglycerol (1-16:1, 2-16:1) acyltransferase, ER membrane, encoded by LRO1.
- diglyceride (1-16:1, 2-16:1) + phosphatidylcholine (1-18:0, 2-18:1) <-> triglyceride (1-16:1, 2-16:1, 3-18:1) + 1-acylglycerophosphocholine (18:0) in the cytoplasm. PC (1-18:0, 2-18:1) diacylglycerol (1-16:1, 2-16:1) acyltransferase, ER membrane, encoded by LRO1.
- diglyceride (1-18:0, 2-16:1) + phosphatidylcholine (1-18:0, 2-16:1) <-> triglyceride (1-18:0, 2-16:1, 3-16:1) + 1-acylglycerophosphocholine (18:0) in the cytoplasm. PC (1-18:0, 2-16:1) diacylglycerol (1-18:0, 2-16:1) acyltransferase, ER membrane, encoded by LRO1.
- diglyceride (1-18:0, 2-16:1) + phosphatidylethanolamine (1-16:0, 2-16:1) <-> triglyceride (1-18:0, 2-16:1, 3-16:1) + 1-acylglycerophosphoethanolamine (16:0) in the cytoplasm. PE (1-16:0, 2-16:1) diacylglycerol (1-18:0, 2-16:1) acyltransferase, ER membrane, encoded by LRO1.
- diglyceride (1-18:0, 2-16:1) + phosphatidylethanolamine (1-16:1, 2-16:1) <-> triglyceride (1-18:0, 2-16:1, 3-16:1) + 1-acylglycerophosphoethanolamine (16:1) in the cytoplasm. PE (1-16:1, 2-16:1) diacylglycerol (1-18:0, 2-16:1) acyltransferase, ER membrane, encoded by LRO1.
- diglyceride (1-18:0, 2-16:1) + phosphatidylethanolamine (1-18:0, 2-16:1) <-> triglyceride (1-18:0, 2-16:1, 3-16:1) + 1-acylglycerophosphoethanolamine (18:0) in the cytoplasm. PE (1-18:0, 2-16:1) diacylglycerol (1-18:0, 2-16:1) acyltransferase, ER membrane, encoded by LRO1.
- diglyceride (1-18:0, 2-16:1) + phosphatidylethanolamine (1-18:1, 2-16:1) <-> triglyceride (1-18:0, 2-16:1, 3-16:1) + 1-acylglycerophosphoethanolamine (18:1) in the cytoplasm. PE (1-18:1, 2-16:1) diacylglycerol (1-18:0, 2-16:1) acyltransferase, ER membrane, encoded by LRO1.
- diglyceride (1-18:0, 2-16:1) + phosphatidylcholine (1-16:0, 2-16:1) <-> triglyceride (1-18:0, 2-16:1, 3-16:1) + 1-acylglycerophosphocholine (16:0) in the cytoplasm. PC (1-16:0, 2-16:1) diacylglycerol (1-18:0, 2-16:1) acyltransferase, ER membrane, encoded by LRO1.
- diglyceride (1-18:0, 2-16:1) + phosphatidylcholine (1-16:1, 2-16:1) <-> triglyceride (1-18:0, 2-16:1, 3-16:1) + 1-acylglycerophosphocholine (16:1) in the cytoplasm. PC (1-16:1, 2-16:1) diacylglycerol (1-18:0, 2-16:1) acyltransferase, ER membrane, encoded by LRO1.
- diglyceride (1-18:0, 2-16:1) + phosphatidylcholine (1-18:1, 2-16:1) <-> triglyceride (1-18:0, 2-16:1, 3-16:1) + 1-acylglycerophosphocholine (18:1) in the cytoplasm. PC (1-18:1, 2-16:1) diacylglycerol (1-18:0, 2-16:1) acyltransferase, ER membrane, encoded by LRO1.
- diglyceride (1-18:0, 2-16:1) + phosphatidylcholine (1-18:1, 2-18:1) <-> triglyceride (1-18:0, 2-16:1, 3-18:1) + 1-acylglycerophosphocholine (18:1) in the cytoplasm. PC (1-18:1, 2-18:1) diacylglycerol (1-18:0, 2-16:1) acyltransferase, ER membrane, encoded by LRO1.
- diglyceride (1-18:0, 2-16:1) + phosphatidylethanolamine (1-16:0, 2-18:1) <-> triglyceride (1-18:0, 2-16:1, 3-18:1) + 1-acylglycerophosphoethanolamine (16:0) in the cytoplasm. PE (1-16:0, 2-18:1) diacylglycerol (1-18:0, 2-16:1) acyltransferase, ER membrane, encoded by LRO1.
- diglyceride (1-18:0, 2-16:1) + phosphatidylethanolamine (1-16:1, 2-18:1) <-> triglyceride (1-18:0, 2-16:1, 3-18:1) + 1-acylglycerophosphoethanolamine (16:1) in the cytoplasm. PE (1-16:1, 2-18:1) diacylglycerol (1-18:0, 2-16:1) acyltransferase, ER membrane, encoded by LRO1.
- diglyceride (1-18:0, 2-16:1) + phosphatidylethanolamine (1-18:0, 2-18:1) <-> triglyceride (1-18:0, 2-16:1, 3-18:1) + 1-acylglycerophosphoethanolamine (18:0) in the cytoplasm. PE (1-18:0, 2-18:1) diacylglycerol (1-18:0, 2-16:1) acyltransferase, ER membrane, encoded by LRO1.
- diglyceride (1-18:0, 2-16:1) + phosphatidylethanolamine (1-18:1, 2-18:1) <-> triglyceride (1-18:0, 2-16:1, 3-18:1) + 1-acylglycerophosphoethanolamine (18:1) in the cytoplasm. PE (1-18:1, 2-18:1) diacylglycerol (1-18:0, 2-16:1) acyltransferase, ER membrane, encoded by LRO1.
- diglyceride (1-18:0, 2-16:1) + phosphatidylcholine (1-16:0, 2-18:1) <-> triglyceride (1-18:0, 2-16:1, 3-18:1) + 1-acylglycerophosphocholine (16:0) in the cytoplasm. PC (1-16:0, 2-18:1) diacylglycerol (1-18:0, 2-16:1) acyltransferase, ER membrane, encoded by LRO1.
- diglyceride (1-18:0, 2-16:1) + phosphatidylcholine (1-16:1, 2-18:1) <-> triglyceride (1-18:0, 2-16:1, 3-18:1) + 1-acylglycerophosphocholine (16:1) in the cytoplasm. PC (1-16:1, 2-18:1) diacylglycerol (1-18:0, 2-16:1) acyltransferase, ER membrane, encoded by LRO1.
- diglyceride (1-18:0, 2-16:1) + phosphatidylcholine (1-18:0, 2-18:1) <-> triglyceride (1-18:0, 2-16:1, 3-18:1) + 1-acylglycerophosphocholine (18:0) in the cytoplasm. PC (1-18:0, 2-18:1) diacylglycerol (1-18:0, 2-16:1) acyltransferase, ER membrane, encoded by LRO1.
- diglyceride (1-18:1, 2-16:1) + phosphatidylcholine (1-18:0, 2-16:1) <-> triglyceride (1-18:1, 2-16:1, 3-16:1) + 1-acylglycerophosphocholine (18:0) in the cytoplasm. PC (1-18:0, 2-16:1) diacylglycerol (1-18:1, 2-16:1) acyltransferase, ER membrane, encoded by LRO1.
- diglyceride (1-18:1, 2-16:1) + phosphatidylethanolamine (1-16:0, 2-16:1) <-> triglyceride (1-18:1, 2-16:1, 3-16:1) + 1-acylglycerophosphoethanolamine (16:0) in the cytoplasm. PE (1-16:0, 2-16:1) diacylglycerol (1-18:1, 2-16:1) acyltransferase, ER membrane, encoded by LRO1.
- diglyceride (1-18:1, 2-16:1) + phosphatidylethanolamine (1-16:1, 2-16:1) <-> triglyceride (1-18:1, 2-16:1, 3-16:1) + 1-acylglycerophosphoethanolamine (16:1) in the cytoplasm. PE (1-16:1, 2-16:1) diacylglycerol (1-18:1, 2-16:1) acyltransferase, ER membrane, encoded by LRO1.
- diglyceride (1-18:1, 2-16:1) + phosphatidylethanolamine (1-18:0, 2-16:1) <-> triglyceride (1-18:1, 2-16:1, 3-16:1) + 1-acylglycerophosphoethanolamine (18:0) in the cytoplasm. PE (1-18:0, 2-16:1) diacylglycerol (1-18:1, 2-16:1) acyltransferase, ER membrane, encoded by LRO1.
- diglyceride (1-18:1, 2-16:1) + phosphatidylethanolamine (1-18:1, 2-16:1) <-> triglyceride (1-18:1, 2-16:1, 3-16:1) + 1-acylglycerophosphoethanolamine (18:1) in the cytoplasm. PE (1-18:1, 2-16:1) diacylglycerol (1-18:1, 2-16:1) acyltransferase, ER membrane, encoded by LRO1.
- diglyceride (1-18:1, 2-16:1) + phosphatidylcholine (1-16:0, 2-16:1) <-> triglyceride (1-18:1, 2-16:1, 3-16:1) + 1-acylglycerophosphocholine (16:0) in the cytoplasm. PC (1-16:0, 2-16:1) diacylglycerol (1-18:1, 2-16:1) acyltransferase, ER membrane, encoded by LRO1.
- diglyceride (1-18:1, 2-16:1) + phosphatidylcholine (1-16:1, 2-16:1) <-> triglyceride (1-18:1, 2-16:1, 3-16:1) + 1-acylglycerophosphocholine (16:1) in the cytoplasm. PC (1-16:1, 2-16:1) diacylglycerol (1-18:1, 2-16:1) acyltransferase, ER membrane, encoded by LRO1.
- diglyceride (1-18:1, 2-16:1) + phosphatidylcholine (1-18:1, 2-16:1) <-> triglyceride (1-18:1, 2-16:1, 3-16:1) + 1-acylglycerophosphocholine (18:1) in the cytoplasm. PC (1-18:1, 2-16:1) diacylglycerol (1-18:1, 2-16:1) acyltransferase, ER membrane, encoded by LRO1.
- diglyceride (1-18:1, 2-16:1) + phosphatidylcholine (1-18:1, 2-18:1) <-> triglyceride (1-18:1, 2-16:1, 3-18:1) + 1-acylglycerophosphocholine (18:1) in the cytoplasm. PC (1-18:1, 2-18:1) diacylglycerol (1-18:1, 2-16:1) acyltransferase, ER membrane, encoded by LRO1.
- diglyceride (1-18:1, 2-16:1) + phosphatidylethanolamine (1-16:0, 2-18:1) <-> triglyceride (1-18:1, 2-16:1, 3-18:1) + 1-acylglycerophosphoethanolamine (16:0) in the cytoplasm. PE (1-16:0, 2-18:1) diacylglycerol (1-18:1, 2-16:1) acyltransferase, ER membrane, encoded by LRO1.
- diglyceride (1-18:1, 2-16:1) + phosphatidylethanolamine (1-16:1, 2-18:1) <-> triglyceride (1-18:1, 2-16:1, 3-18:1) + 1-acylglycerophosphoethanolamine (16:1) in the cytoplasm. PE (1-16:1, 2-18:1) diacylglycerol (1-18:1, 2-16:1) acyltransferase, ER membrane, encoded by LRO1.
- diglyceride (1-18:1, 2-16:1) + phosphatidylethanolamine (1-18:0, 2-18:1) <-> triglyceride (1-18:1, 2-16:1, 3-18:1) + 1-acylglycerophosphoethanolamine (18:0) in the cytoplasm. PE (1-18:0, 2-18:1) diacylglycerol (1-18:1, 2-16:1) acyltransferase, ER membrane, encoded by LRO1.
- diglyceride (1-18:1, 2-16:1) + phosphatidylethanolamine (1-18:1, 2-18:1) <-> triglyceride (1-18:1, 2-16:1, 3-18:1) + 1-acylglycerophosphoethanolamine (18:1) in the cytoplasm. PE (1-18:1, 2-18:1) diacylglycerol (1-18:1, 2-16:1) acyltransferase, ER membrane, encoded by LRO1.
- diglyceride (1-18:1, 2-16:1) + phosphatidylcholine (1-16:0, 2-18:1) <-> triglyceride (1-18:1, 2-16:1, 3-18:1) + 1-acylglycerophosphocholine (16:0) in the cytoplasm. PC (1-16:0, 2-18:1) diacylglycerol (1-18:1, 2-16:1) acyltransferase, ER membrane, encoded by LRO1.
- diglyceride (1-18:1, 2-16:1) + phosphatidylcholine (1-16:1, 2-18:1) <-> triglyceride (1-18:1, 2-16:1, 3-18:1) + 1-acylglycerophosphocholine (16:1) in the cytoplasm. PC (1-16:1, 2-18:1) diacylglycerol (1-18:1, 2-16:1) acyltransferase, ER membrane, encoded by LRO1.
- diglyceride (1-18:1, 2-16:1) + phosphatidylcholine (1-18:0, 2-18:1) <-> triglyceride (1-18:1, 2-16:1, 3-18:1) + 1-acylglycerophosphocholine (18:0) in the cytoplasm. PC (1-18:0, 2-18:1) diacylglycerol (1-18:1, 2-16:1) acyltransferase, ER membrane, encoded by LRO1.
- diglyceride (1-16:0, 2-18:1) + phosphatidylcholine (1-18:0, 2-16:1) <-> triglyceride (1-16:0, 2-18:1, 3-16:1) + 1-acylglycerophosphocholine (18:0) in the cytoplasm. PC (1-18:0, 2-16:1) diacylglycerol (1-16:0, 2-18:1) acyltransferase, ER membrane, encoded by LRO1.
- diglyceride (1-16:0, 2-18:1) + phosphatidylethanolamine (1-16:0, 2-16:1) <-> triglyceride (1-16:0, 2-18:1, 3-16:1) + 1-acylglycerophosphoethanolamine (16:0) in the cytoplasm. PE (1-16:0, 2-16:1) diacylglycerol (1-16:0, 2-18:1) acyltransferase, ER membrane, encoded by LRO1.
- diglyceride (1-16:0, 2-18:1) + phosphatidylethanolamine (1-16:1, 2-16:1) <-> triglyceride (1-16:0, 2-18:1, 3-16:1) + 1-acylglycerophosphoethanolamine (16:1) in the cytoplasm. PE (1-16:1, 2-16:1) diacylglycerol (1-16:0, 2-18:1) acyltransferase, ER membrane, encoded by LRO1.
- diglyceride (1-16:0, 2-18:1) + phosphatidylethanolamine (1-18:0, 2-16:1) <-> triglyceride (1-16:0, 2-18:1, 3-16:1) + 1-acylglycerophosphoethanolamine (18:0) in the cytoplasm. PE (1-18:0, 2-16:1) diacylglycerol (1-16:0, 2-18:1) acyltransferase, ER membrane, encoded by LRO1.
- diglyceride (1-16:0, 2-18:1) + phosphatidylethanolamine (1-18:1, 2-16:1) <-> triglyceride (1-16:0, 2-18:1, 3-16:1) + 1-acylglycerophosphoethanolamine (18:1) in the cytoplasm. PE (1-18:1, 2-16:1) diacylglycerol (1-16:0, 2-18:1) acyltransferase, ER membrane, encoded by LRO1.
- diglyceride (1-16:0, 2-18:1) + phosphatidylcholine (1-16:0, 2-16:1) <-> triglyceride (1-16:0, 2-18:1, 3-16:1) + 1-acylglycerophosphocholine (16:0) in the cytoplasm. PC (1-16:0, 2-16:1) diacylglycerol (1-16:0, 2-18:1) acyltransferase, ER membrane, encoded by LRO1.
- diglyceride (1-16:0, 2-18:1) + phosphatidylcholine (1-16:1, 2-16:1) <-> triglyceride (1-16:0, 2-18:1, 3-16:1) + 1-acylglycerophosphocholine (16:1) in the cytoplasm. PC (1-16:1, 2-16:1) diacylglycerol (1-16:0, 2-18:1) acyltransferase, ER membrane, encoded by LRO1.
- diglyceride (1-16:0, 2-18:1) + phosphatidylcholine (1-18:1, 2-16:1) <-> triglyceride (1-16:0, 2-18:1, 3-16:1) + 1-acylglycerophosphocholine (18:1) in the cytoplasm. PC (1-18:1, 2-16:1) diacylglycerol (1-16:0, 2-18:1) acyltransferase, ER membrane, encoded by LRO1.
- diglyceride (1-16:0, 2-18:1) + phosphatidylcholine (1-18:1, 2-18:1) <-> triglyceride (1-16:0, 2-18:1, 3-18:1) + 1-acylglycerophosphocholine (18:1) in the cytoplasm. PC (1-18:1, 2-18:1) diacylglycerol (1-16:0, 2-18:1) acyltransferase, ER membrane, encoded by LRO1.
- diglyceride (1-16:0, 2-18:1) + phosphatidylethanolamine (1-16:0, 2-18:1) <-> triglyceride (1-16:0, 2-18:1, 3-18:1) + 1-acylglycerophosphoethanolamine (16:0) in the cytoplasm. PE (1-16:0, 2-18:1) diacylglycerol (1-16:0, 2-18:1) acyltransferase, ER membrane, encoded by LRO1.
- diglyceride (1-16:0, 2-18:1) + phosphatidylethanolamine (1-16:1, 2-18:1) <-> triglyceride (1-16:0, 2-18:1, 3-18:1) + 1-acylglycerophosphoethanolamine (16:1) in the cytoplasm. PE (1-16:1, 2-18:1) diacylglycerol (1-16:0, 2-18:1) acyltransferase, ER membrane, encoded by LRO1.
- diglyceride (1-16:0, 2-18:1) + phosphatidylethanolamine (1-18:0, 2-18:1) <-> triglyceride (1-16:0, 2-18:1, 3-18:1) + 1-acylglycerophosphoethanolamine (18:0) in the cytoplasm. PE (1-18:0, 2-18:1) diacylglycerol (1-16:0, 2-18:1) acyltransferase, ER membrane, encoded by LRO1.
- diglyceride (1-16:0, 2-18:1) + phosphatidylethanolamine (1-18:1, 2-18:1) <-> triglyceride (1-16:0, 2-18:1, 3-18:1) + 1-acylglycerophosphoethanolamine (18:1) in the cytoplasm. PE (1-18:1, 2-18:1) diacylglycerol (1-16:0, 2-18:1) acyltransferase, ER membrane, encoded by LRO1.
- diglyceride (1-16:0, 2-18:1) + phosphatidylcholine (1-16:0, 2-18:1) <-> triglyceride (1-16:0, 2-18:1, 3-18:1) + 1-acylglycerophosphocholine (16:0) in the cytoplasm. PC (1-16:0, 2-18:1) diacylglycerol (1-16:0, 2-18:1) acyltransferase, ER membrane, encoded by LRO1.
- diglyceride (1-16:0, 2-18:1) + phosphatidylcholine (1-16:1, 2-18:1) <-> triglyceride (1-16:0, 2-18:1, 3-18:1) + 1-acylglycerophosphocholine (16:1) in the cytoplasm. PC (1-16:1, 2-18:1) diacylglycerol (1-16:0, 2-18:1) acyltransferase, ER membrane, encoded by LRO1.
- diglyceride (1-16:0, 2-18:1) + phosphatidylcholine (1-18:0, 2-18:1) <-> triglyceride (1-16:0, 2-18:1, 3-18:1) + 1-acylglycerophosphocholine (18:0) in the cytoplasm. PC (1-18:0, 2-18:1) diacylglycerol (1-16:0, 2-18:1) acyltransferase, ER membrane, encoded by LRO1.
- diglyceride (1-16:1, 2-18:1) + phosphatidylcholine (1-18:0, 2-16:1) <-> triglyceride (1-16:1, 2-18:1, 3-16:1) + 1-acylglycerophosphocholine (18:0) in the cytoplasm. PC (1-18:0, 2-16:1) diacylglycerol (1-16:1, 2-18:1) acyltransferase, ER membrane, encoded by LRO1.
- diglyceride (1-16:1, 2-18:1) + phosphatidylethanolamine (1-16:0, 2-16:1) <-> triglyceride (1-16:1, 2-18:1, 3-16:1) + 1-acylglycerophosphoethanolamine (16:0) in the cytoplasm. PE (1-16:0, 2-16:1) diacylglycerol (1-16:1, 2-18:1) acyltransferase, ER membrane, encoded by LRO1.
- diglyceride (1-16:1, 2-18:1) + phosphatidylethanolamine (1-16:1, 2-16:1) <-> triglyceride (1-16:1, 2-18:1, 3-16:1) + 1-acylglycerophosphoethanolamine (16:1) in the cytoplasm. PE (1-16:1, 2-16:1) diacylglycerol (1-16:1, 2-18:1) acyltransferase, ER membrane, encoded by LRO1.
- diglyceride (1-16:1, 2-18:1) + phosphatidylethanolamine (1-18:0, 2-16:1) <-> triglyceride (1-16:1, 2-18:1, 3-16:1) + 1-acylglycerophosphoethanolamine (18:0) in the cytoplasm. PE (1-18:0, 2-16:1) diacylglycerol (1-16:1, 2-18:1) acyltransferase, ER membrane, encoded by LRO1.
- diglyceride (1-16:1, 2-18:1) + phosphatidylethanolamine (1-18:1, 2-16:1) <-> triglyceride (1-16:1, 2-18:1, 3-16:1) + 1-acylglycerophosphoethanolamine (18:1) in the cytoplasm. PE (1-18:1, 2-16:1) diacylglycerol (1-16:1, 2-18:1) acyltransferase, ER membrane, encoded by LRO1.
- diglyceride (1-16:1, 2-18:1) + phosphatidylcholine (1-16:0, 2-16:1) <-> triglyceride (1-16:1, 2-18:1, 3-16:1) + 1-acylglycerophosphocholine (16:0) in the cytoplasm. PC (1-16:0, 2-16:1) diacylglycerol (1-16:1, 2-18:1) acyltransferase, ER membrane, encoded by LRO1.
- diglyceride (1-16:1, 2-18:1) + phosphatidylcholine (1-16:1, 2-16:1) <-> triglyceride (1-16:1, 2-18:1, 3-16:1) + 1-acylglycerophosphocholine (16:1) in the cytoplasm. PC (1-16:1, 2-16:1) diacylglycerol (1-16:1, 2-18:1) acyltransferase, ER membrane, encoded by LRO1.
- diglyceride (1-16:1, 2-18:1) + phosphatidylcholine (1-18:1, 2-16:1) <-> triglyceride (1-16:1, 2-18:1, 3-16:1) + 1-acylglycerophosphocholine (18:1) in the cytoplasm. PC (1-18:1, 2-16:1) diacylglycerol (1-16:1, 2-18:1) acyltransferase, ER membrane, encoded by LRO1.
- diglyceride (1-16:1, 2-18:1) + phosphatidylcholine (1-18:1, 2-18:1) <-> triglyceride (1-16:1, 2-18:1, 3-18:1) + 1-acylglycerophosphocholine (18:1) in the cytoplasm. PC (1-18:1, 2-18:1) diacylglycerol (1-16:1, 2-18:1) acyltransferase, ER membrane, encoded by LRO1.
- diglyceride (1-16:1, 2-18:1) + phosphatidylethanolamine (1-16:0, 2-18:1) <-> triglyceride (1-16:1, 2-18:1, 3-18:1) + 1-acylglycerophosphoethanolamine (16:0) in the cytoplasm. PE (1-16:0, 2-18:1) diacylglycerol (1-16:1, 2-18:1) acyltransferase, ER membrane, encoded by LRO1.
- diglyceride (1-16:1, 2-18:1) + phosphatidylethanolamine (1-16:1, 2-18:1) <-> triglyceride (1-16:1, 2-18:1, 3-18:1) + 1-acylglycerophosphoethanolamine (16:1) in the cytoplasm. PE (1-16:1, 2-18:1) diacylglycerol (1-16:1, 2-18:1) acyltransferase, ER membrane, encoded by LRO1.
- diglyceride (1-16:1, 2-18:1) + phosphatidylethanolamine (1-18:0, 2-18:1) <-> triglyceride (1-16:1, 2-18:1, 3-18:1) + 1-acylglycerophosphoethanolamine (18:0) in the cytoplasm. PE (1-18:0, 2-18:1) diacylglycerol (1-16:1, 2-18:1) acyltransferase, ER membrane, encoded by LRO1.
- diglyceride (1-16:1, 2-18:1) + phosphatidylethanolamine (1-18:1, 2-18:1) <-> triglyceride (1-16:1, 2-18:1, 3-18:1) + 1-acylglycerophosphoethanolamine (18:1) in the cytoplasm. PE (1-18:1, 2-18:1) diacylglycerol (1-16:1, 2-18:1) acyltransferase, ER membrane, encoded by LRO1.
- diglyceride (1-16:1, 2-18:1) + phosphatidylcholine (1-16:0, 2-18:1) <-> triglyceride (1-16:1, 2-18:1, 3-18:1) + 1-acylglycerophosphocholine (16:0) in the cytoplasm. PC (1-16:0, 2-18:1) diacylglycerol (1-16:1, 2-18:1) acyltransferase, ER membrane, encoded by LRO1.
- diglyceride (1-16:1, 2-18:1) + phosphatidylcholine (1-16:1, 2-18:1) <-> triglyceride (1-16:1, 2-18:1, 3-18:1) + 1-acylglycerophosphocholine (16:1) in the cytoplasm. PC (1-16:1, 2-18:1) diacylglycerol (1-16:1, 2-18:1) acyltransferase, ER membrane, encoded by LRO1.
- diglyceride (1-16:1, 2-18:1) + phosphatidylcholine (1-18:0, 2-18:1) <-> triglyceride (1-16:1, 2-18:1, 3-18:1) + 1-acylglycerophosphocholine (18:0) in the cytoplasm. PC (1-18:0, 2-18:1) diacylglycerol (1-16:1, 2-18:1) acyltransferase, ER membrane, encoded by LRO1.
- diglyceride (1-18:0, 2-18:1) + phosphatidylcholine (1-18:0, 2-16:1) <-> triglyceride (1-18:0, 2-18:1, 3-16:1) + 1-acylglycerophosphocholine (18:0) in the cytoplasm. PC (1-18:0, 2-16:1) diacylglycerol (1-18:0, 2-18:1) acyltransferase, ER membrane, encoded by LRO1.
- diglyceride (1-18:0, 2-18:1) + phosphatidylethanolamine (1-16:0, 2-16:1) <-> triglyceride (1-18:0, 2-18:1, 3-16:1) + 1-acylglycerophosphoethanolamine (16:0) in the cytoplasm. PE (1-16:0, 2-16:1) diacylglycerol (1-18:0, 2-18:1) acyltransferase, ER membrane, encoded by LRO1.
- diglyceride (1-18:0, 2-18:1) + phosphatidylethanolamine (1-16:1, 2-16:1) <-> triglyceride (1-18:0, 2-18:1, 3-16:1) + 1-acylglycerophosphoethanolamine (16:1) in the cytoplasm. PE (1-16:1, 2-16:1) diacylglycerol (1-18:0, 2-18:1) acyltransferase, ER membrane, encoded by LRO1.
- diglyceride (1-18:0, 2-18:1) + phosphatidylethanolamine (1-18:0, 2-16:1) <-> triglyceride (1-18:0, 2-18:1, 3-16:1) + 1-acylglycerophosphoethanolamine (18:0) in the cytoplasm. PE (1-18:0, 2-16:1) diacylglycerol (1-18:0, 2-18:1) acyltransferase, ER membrane, encoded by LRO1.
- diglyceride (1-18:0, 2-18:1) + phosphatidylethanolamine (1-18:1, 2-16:1) <-> triglyceride (1-18:0, 2-18:1, 3-16:1) + 1-acylglycerophosphoethanolamine (18:1) in the cytoplasm. PE (1-18:1, 2-16:1) diacylglycerol (1-18:0, 2-18:1) acyltransferase, ER membrane, encoded by LRO1.
- diglyceride (1-18:0, 2-18:1) + phosphatidylcholine (1-16:0, 2-16:1) <-> triglyceride (1-18:0, 2-18:1, 3-16:1) + 1-acylglycerophosphocholine (16:0) in the cytoplasm. PC (1-16:0, 2-16:1) diacylglycerol (1-18:0, 2-18:1) acyltransferase, ER membrane, encoded by LRO1.
- diglyceride (1-18:0, 2-18:1) + phosphatidylcholine (1-16:1, 2-16:1) <-> triglyceride (1-18:0, 2-18:1, 3-16:1) + 1-acylglycerophosphocholine (16:1) in the cytoplasm. PC (1-16:1, 2-16:1) diacylglycerol (1-18:0, 2-18:1) acyltransferase, ER membrane, encoded by LRO1.
- diglyceride (1-18:0, 2-18:1) + phosphatidylcholine (1-18:1, 2-16:1) <-> triglyceride (1-18:0, 2-18:1, 3-16:1) + 1-acylglycerophosphocholine (18:1) in the cytoplasm. PC (1-18:1, 2-16:1) diacylglycerol (1-18:0, 2-18:1) acyltransferase, ER membrane, encoded by LRO1.
- diglyceride (1-18:0, 2-18:1) + phosphatidylcholine (1-18:1, 2-18:1) <-> triglyceride (1-18:0, 2-18:1, 3-18:1) + 1-acylglycerophosphocholine (18:1) in the cytoplasm. PC (1-18:1, 2-18:1) diacylglycerol (1-18:0, 2-18:1) acyltransferase, ER membrane, encoded by LRO1.
- diglyceride (1-18:0, 2-18:1) + phosphatidylethanolamine (1-16:0, 2-18:1) <-> triglyceride (1-18:0, 2-18:1, 3-18:1) + 1-acylglycerophosphoethanolamine (16:0) in the cytoplasm. PE (1-16:0, 2-18:1) diacylglycerol (1-18:0, 2-18:1) acyltransferase, ER membrane, encoded by LRO1.
- diglyceride (1-18:0, 2-18:1) + phosphatidylethanolamine (1-16:1, 2-18:1) <-> triglyceride (1-18:0, 2-18:1, 3-18:1) + 1-acylglycerophosphoethanolamine (16:1) in the cytoplasm. PE (1-16:1, 2-18:1) diacylglycerol (1-18:0, 2-18:1) acyltransferase, ER membrane, encoded by LRO1.
- diglyceride (1-18:0, 2-18:1) + phosphatidylethanolamine (1-18:0, 2-18:1) <-> triglyceride (1-18:0, 2-18:1, 3-18:1) + 1-acylglycerophosphoethanolamine (18:0) in the cytoplasm. PE (1-18:0, 2-18:1) diacylglycerol (1-18:0, 2-18:1) acyltransferase, ER membrane, encoded by LRO1.
- diglyceride (1-18:0, 2-18:1) + phosphatidylethanolamine (1-18:1, 2-18:1) <-> triglyceride (1-18:0, 2-18:1, 3-18:1) + 1-acylglycerophosphoethanolamine (18:1) in the cytoplasm. PE (1-18:1, 2-18:1) diacylglycerol (1-18:0, 2-18:1) acyltransferase, ER membrane, encoded by LRO1.
- diglyceride (1-18:0, 2-18:1) + phosphatidylcholine (1-16:0, 2-18:1) <-> triglyceride (1-18:0, 2-18:1, 3-18:1) + 1-acylglycerophosphocholine (16:0) in the cytoplasm. PC (1-16:0, 2-18:1) diacylglycerol (1-18:0, 2-18:1) acyltransferase, ER membrane, encoded by LRO1.
- diglyceride (1-18:0, 2-18:1) + phosphatidylcholine (1-16:1, 2-18:1) <-> triglyceride (1-18:0, 2-18:1, 3-18:1) + 1-acylglycerophosphocholine (16:1) in the cytoplasm. PC (1-16:1, 2-18:1) diacylglycerol (1-18:0, 2-18:1) acyltransferase, ER membrane, encoded by LRO1.
- diglyceride (1-18:0, 2-18:1) + phosphatidylcholine (1-18:0, 2-18:1) <-> triglyceride (1-18:0, 2-18:1, 3-18:1) + 1-acylglycerophosphocholine (18:0) in the cytoplasm. PC (1-18:0, 2-18:1) diacylglycerol (1-18:0, 2-18:1) acyltransferase, ER membrane, encoded by LRO1.
- diglyceride (1-18:1, 2-18:1) + phosphatidylcholine (1-18:0, 2-16:1) <-> triglyceride (1-18:1, 2-18:1, 3-16:1) + 1-acylglycerophosphocholine (18:0) in the cytoplasm. PC (1-18:0, 2-16:1) diacylglycerol (1-18:1, 2-18:1) acyltransferase, ER membrane, encoded by LRO1.
- diglyceride (1-18:1, 2-18:1) + phosphatidylethanolamine (1-16:0, 2-16:1) <-> triglyceride (1-18:1, 2-18:1, 3-16:1) + 1-acylglycerophosphoethanolamine (16:0) in the cytoplasm. PE (1-16:0, 2-16:1) diacylglycerol (1-18:1, 2-18:1) acyltransferase, ER membrane, encoded by LRO1.
- diglyceride (1-18:1, 2-18:1) + phosphatidylethanolamine (1-16:1, 2-16:1) <-> triglyceride (1-18:1, 2-18:1, 3-16:1) + 1-acylglycerophosphoethanolamine (16:1) in the cytoplasm. PE (1-16:1, 2-16:1) diacylglycerol (1-18:1, 2-18:1) acyltransferase, ER membrane, encoded by LRO1.
- diglyceride (1-18:1, 2-18:1) + phosphatidylethanolamine (1-18:0, 2-16:1) <-> triglyceride (1-18:1, 2-18:1, 3-16:1) + 1-acylglycerophosphoethanolamine (18:0) in the cytoplasm. PE (1-18:0, 2-16:1) diacylglycerol (1-18:1, 2-18:1) acyltransferase, ER membrane, encoded by LRO1.
- diglyceride (1-18:1, 2-18:1) + phosphatidylethanolamine (1-18:1, 2-16:1) <-> triglyceride (1-18:1, 2-18:1, 3-16:1) + 1-acylglycerophosphoethanolamine (18:1) in the cytoplasm. PE (1-18:1, 2-16:1) diacylglycerol (1-18:1, 2-18:1) acyltransferase, ER membrane, encoded by LRO1.
- diglyceride (1-18:1, 2-18:1) + phosphatidylcholine (1-16:0, 2-16:1) <-> triglyceride (1-18:1, 2-18:1, 3-16:1) + 1-acylglycerophosphocholine (16:0) in the cytoplasm. PC (1-16:0, 2-16:1) diacylglycerol (1-18:1, 2-18:1) acyltransferase, ER membrane, encoded by LRO1.
- diglyceride (1-18:1, 2-18:1) + phosphatidylcholine (1-16:1, 2-16:1) <-> triglyceride (1-18:1, 2-18:1, 3-16:1) + 1-acylglycerophosphocholine (16:1) in the cytoplasm. PC (1-16:1, 2-16:1) diacylglycerol (1-18:1, 2-18:1) acyltransferase, ER membrane, encoded by LRO1.
- diglyceride (1-18:1, 2-18:1) + phosphatidylcholine (1-18:1, 2-16:1) <-> triglyceride (1-18:1, 2-18:1, 3-16:1) + 1-acylglycerophosphocholine (18:1) in the cytoplasm. PC (1-18:1, 2-16:1) diacylglycerol (1-18:1, 2-18:1) acyltransferase, ER membrane, encoded by LRO1.
- diglyceride (1-18:1, 2-18:1) + phosphatidylcholine (1-18:1, 2-18:1) <-> triglyceride (1-18:1, 2-18:1, 3-18:1) + 1-acylglycerophosphocholine (18:1) in the cytoplasm. PC (1-18:1, 2-18:1) diacylglycerol (1-18:1, 2-18:1) acyltransferase, ER membrane, encoded by LRO1.
- diglyceride (1-18:1, 2-18:1) + phosphatidylethanolamine (1-16:0, 2-18:1) <-> triglyceride (1-18:1, 2-18:1, 3-18:1) + 1-acylglycerophosphoethanolamine (16:0) in the cytoplasm. PE (1-16:0, 2-18:1) diacylglycerol (1-18:1, 2-18:1) acyltransferase, ER membrane, encoded by LRO1.
- diglyceride (1-18:1, 2-18:1) + phosphatidylethanolamine (1-16:1, 2-18:1) <-> triglyceride (1-18:1, 2-18:1, 3-18:1) + 1-acylglycerophosphoethanolamine (16:1) in the cytoplasm. PE (1-16:1, 2-18:1) diacylglycerol (1-18:1, 2-18:1) acyltransferase, ER membrane, encoded by LRO1.
- diglyceride (1-18:1, 2-18:1) + phosphatidylethanolamine (1-18:0, 2-18:1) <-> triglyceride (1-18:1, 2-18:1, 3-18:1) + 1-acylglycerophosphoethanolamine (18:0) in the cytoplasm. PE (1-18:0, 2-18:1) diacylglycerol (1-18:1, 2-18:1) acyltransferase, ER membrane, encoded by LRO1.
- diglyceride (1-18:1, 2-18:1) + phosphatidylethanolamine (1-18:1, 2-18:1) <-> triglyceride (1-18:1, 2-18:1, 3-18:1) + 1-acylglycerophosphoethanolamine (18:1) in the cytoplasm. PE (1-18:1, 2-18:1) diacylglycerol (1-18:1, 2-18:1) acyltransferase, ER membrane, encoded by LRO1.

Subsystem: Glycerolipid metabolism